Glycerophospholipid metabolism in Francisella tularensis
Subsystem of 263.91 (emmamglass/PATHGENN), a genome-scale metabolic model of Francisella tularensis. It holds 14 reactions and 16 genes.
The model file names no subsystems; reactions are grouped by the subsystem or pathway that their identifiers have in BiGG, VMH, KEGG or MetaCyc, so a group may be only a fragment of its pathway.
Identifiers like ftl:FTL_0829 are KEGG genes, often of other species, which seem to stand in for this genome's matching genes.

reaction | equation | compartment | EC | gene rule | PMID
Glycerophosphodiester phosphodiesterase (Glycerophosphoethanolamine) | Glycerophosphoethanolamine + H2O → Aminoethanol + H+ + Glycerol-3-phosphate | cytosol | 3.1.4.2, 3.1.4.46 | ftl:FTL_0829 or ftl:FTL_1511 | -
Phosphatidylglycerol cholinephosphohydrolase | Phosphatidylglycerol + H2O ⇌ H+ + Glycerol-3-phosphate + 1,2-Diacyl-sn-glycerol | cytosol | 3.1.4.3 | fto:X557_00850 | -
1.1.1.8-RXN | NAD + Glycerol-3-phosphate ⇌ NADH + H+ + Glycerone-phosphate | cytosol | 1.1.1.8, 1.1.1.94 | fto:X557_01990 | -
Glycerol-3-Phosphate Dehydrogenase (Nad(P)+)-(Nadp) | NADP + Glycerol-3-phosphate ⇌ NADPH + H+ + Glycerone-phosphate | cytosol | 1.1.1.94 | fto:X557_01990 | -
RXN-6841 | FAD + Glycerol-3-phosphate ⇌ Glycerone-phosphate + FADH2 | cytosol | 1.1.5.3, 1.1.99.5 | fnk:E1750_04400 or ftl:FTL_1756 | -
CDPdiacylglycerol:sn-glycerol-3-phosphate 3-phosphatidyltransferase | Glycerol-3-phosphate + CDP-diacylglycerol ⇌ Phosphatidylglycerophosphate + CMP + H+ | cytosol | 2.7.8.5 | hth:HTH_1713 or ftu:FTT_0320 | -
Phosphatidylethanolamine Ethanolaminephosphohydrolase | Phosphatidylethanolamine + H2O ⇌ Phosphoethanolamine + H+ + 1,2-Diacyl-sn-glycerol | cytosol | 3.1.4.3 | fto:X557_00850 | -
Phosphatidylethanolamine phosphatidohydrolase | H2O + Phosphatidylethanolamine ⇌ H+ + Aminoethanol + 1,2-diacyl-sn-glycerol 3-phosphate | cytosol | 3.1.4.4 | mmai:sS8_2624 or xtn:FD63_09840 | -
Phosphatidylcholine phosphatidohydrolase | Lecithin + H2O ⇌ H+ + Choline + 1,2-diacyl-sn-glycerol 3-phosphate | cytosol | 3.1.4.4 | mmai:sS8_2624 or xtn:FD63_09840 | -
CDP-diacylglycerol:choline O-phosphatidyltransferase | Choline + CDP-diacylglycerol ⇌ CMP + H+ + Lecithin | cytosol | 2.7.8.24 | ftu:FTT_1563 | -
CTP:phosphatidate cytidyltransferase | CTP + 1,2-diacyl-sn-glycerol 3-phosphate ⇌ PPi + CDP-diacylglycerol | cytosol | 2.7.7.41 | ftu:FTT_0318 | -
Sn-Glycero-3-Phosphocholine Glycerophosphohydrolase | Glycerophosphocholine + H2O → Choline + H+ + Glycerol-3-phosphate | cytosol | 3.1.4.2, 3.1.4.46 | ftl:FTL_0829 or ftl:FTL_1511 | -
cardiolipin synthase | 2 Phosphatidylglycerol ⇌ Cardiolipin + Glycerol | cytosol | 2.7.8.- | ftl:FTL_1204 or xph:XppCFBP6546_13635 or fto:X557_06270 | -
Phsophatidyl-L-serine carboxy-lyase | H+ + ps_BS ⇌ CO2 + Phosphatidylethanolamine | cytosol | 4.1.1.65 | ftu:FTT_0384c | -